AGORA2 Bacillus cereus MC118: Terpenoid backbone biosynthesis
Organism: Bacillus cereus MC118
18 reactions and 17 genes.

- Glyceraldehyde 3-phosphate + H+ + Pyruvate -> CO2 + 1-deoxy-D-xylulose 5-phosphate in the cytosol. 1-deoxy-D-xylulose 5-phosphate synthase (EC 4.1.3.37), encoded by 1053218.3.6.peg.
- 1-deoxy-D-xylulose 5-phosphate + H+ + NADPH <-> 2-C-methyl-D-erythritol 4-phosphate + NADP+ in the cytosol. 1-deoxy-D-xylulose reductoisomerase, reversible (EC 1.1.1.267), encoded by II1_RS09120 or WP_002014547.1.
- 2-C-methyl-D-erythritol 4-phosphate + CTP + H+ -> 4-(cytidine 5-diphospho)-2-C-methyl-D-erythritol + Diphosphate in the cytosol. 2-C-methyl-D-erythritol 4-phosphate cytidylyltransferase (EC 2.7.7.60), encoded by WP_002159615.1 or II1_RS14065.
- 4-(cytidine 5-diphospho)-2-C-methyl-D-erythritol + ATP -> 2-phospho-4-(cytidine 5-diphospho)-2-C-methyl-D-erythritol + ADP + H+ in the cytosol. 4-(cytidine 5-diphospho)-2-C-methyl-D-erythritol kinase (EC 2.7.1.148), encoded by II1_RS15470.
- 2-phospho-4-(cytidine 5-diphospho)-2-C-methyl-D-erythritol -> 2-C-methyl-D-erythritol 2,4-cyclodiphosphate + CMP in the cytosol. 2-C-methyl-D-erythritol 2,4-cyclodiphosphate synthase (EC 4.6.1.12), encoded by II1_RS14060 or WP_002159614.1.
- 2-C-methyl-D-erythritol 2,4-cyclodiphosphate + NADH -> 1-hydroxy-2-methyl-2-(E)-butenyl 4-diphosphate + H2O + NAD+ in the cytosol. 2C-methyl-D-erythritol 2,4 cyclodiphosphate dehydratase (EC 1.17.7.1), encoded by II1_RS00555.
- 1-hydroxy-2-methyl-2-(E)-butenyl 4-diphosphate + H+ + NADH -> Dimethylallyl diphosphate + H2O + NAD+ in the cytosol. 1-hydroxy-2-methyl-2-(E)-butenyl 4-diphosphate reductase (dmpp) (EC 1.17.1.2), encoded by WP_002111876.1 or II1_RS00600.
- 1-hydroxy-2-methyl-2-(E)-butenyl 4-diphosphate + H+ + NADPH <-> Dimethylallyl diphosphate + H2O + NADP+ in the cytosol. 4-hydroxy-3-methylbut-2-enyl diphosphate reductase (NADP), reversible (EC 1.17.1.2), encoded by WP_002111876.1 or II1_RS00600.
- Dimethylallyl diphosphate + Leachianone G <-> Diphosphate + Sophoraflavanone G in the cytosol. dimethylallyl-diphosphate:leachianone-G 2-dimethylallyltransferase, encoded by II1_RS17320.
- Dimethylallyl diphosphate + Naringenin <-> Flavaprenin + Diphosphate in the cytosol. dimethylallyl-diphosphate:naringenin 8-dimethylallyltransferase, encoded by II1_RS11330.
- 1-hydroxy-2-methyl-2-(E)-butenyl 4-diphosphate + H+ + NADH -> H2O + Isopentenyl diphosphate + NAD+ in the cytosol. 1-hydroxy-2-methyl-2-(E)-butenyl 4-diphosphate reductase (ipdp) (EC 1.17.1.2), encoded by II1_RS00600 or WP_002111876.1.
- 2-trans,6-trans,10-trans-geranylgeranyl diphosphate(3-) + Isopentenyl diphosphate -> all-trans-Pentaprenyl diphosphate + Diphosphate in the cytosol. geranylgeranyltranstransferase (EC 2.5.1.81), encoded by (II1_RS12075 or WP_002011823.1) or II1_RS12085.
- Isopentenyl diphosphate + all-trans-Pentaprenyl diphosphate -> all-trans-Hexaprenyl diphosphate + Diphosphate in the cytosol. trans-pentaprenyltranstransferase (EC 2.5.1.90), encoded by (II1_RS12075 or WP_002011823.1) or II1_RS12085.
- all-trans-Hexaprenyl diphosphate + Isopentenyl diphosphate -> all-trans-Heptaprenyl diphosphate + Diphosphate in the cytosol. trans-hexaprenyltranstransferase (EC 2.5.1.30), encoded by II1_RS12085 and (WP_002011823.1 or II1_RS12075).
- all-trans-Heptaprenyl diphosphate + Isopentenyl diphosphate -> all-trans-Octaprenyl diphosphate + Diphosphate in the cytosol. all-trans-Heptaprenyltransferase (EC 2.5.1.90), no gene assigned.
- Farnesyl diphosphate + 4 Isopentenyl diphosphate -> all-trans-Heptaprenyl diphosphate + 4 Diphosphate in the cytosol. prenyl transferase (EC 2.5.1.30), no gene assigned.
- 1-hydroxy-2-methyl-2-(E)-butenyl 4-diphosphate + H+ + NADPH -> H2O + Isopentenyl diphosphate + NADP+ in the cytosol. isopentenyl-diphosphateNAD(P)+ oxidoreductase (EC 1.17.1.2), encoded by II1_RS00600 or WP_002111876.1.
- H2O + O2 + Prenyl-L-cysteine -> L-cysteine + Hydrogen peroxide + Prenal in the cytosol. S-prenyl-L-cysteine:oxygen oxidoreductase, encoded by WP_002158368.1.